BiGGr 562_60446: Transport, Outer Membrane
Organism: Escherichia coli (genome 562.60446)
39 reactions and 20 genes.
The model file names no subsystems; reactions are grouped by the subsystem or pathway that their identifiers have in BiGG, VMH, KEGG or MetaCyc, so a group may be only a fragment of its pathway.

1. Guanine transport via diffusion (extracellular to periplasm) (GUAtex)
   guanine [extracellular space] <-> guanine [periplasm]
   Genes: IAJMOOJM_01687

2. inosine transport via diffusion (extracellular to periplasm) (INStex)
   inosine [extracellular space] <-> inosine [periplasm]
   Genes: IAJMOOJM_01687

3. maltoseMaltotriose transport via diffusion (extracellular to periplasm) irreversible (MALTtexi)
   maltose [extracellular space] -> maltose [periplasm]
   Genes: IAJMOOJM_02422

4. deoxyuridine transport via diffusion (extracellular to periplasm) (DURItex)
   2'-deoxyuridine [extracellular space] <-> 2'-deoxyuridine [periplasm]
   Genes: IAJMOOJM_01687

5. aerobactin secretion (to extracellular) (ARBTNtex)
   aerobactinate(3-) [periplasm] + hydron [periplasm] -> aerobactinate(3-) [extracellular space] + hydron [cytosol]

6. uridine transport via diffusion (extracellular to periplasm) (URItex)
   uridine [extracellular space] <-> uridine [periplasm]
   Genes: IAJMOOJM_01687

7. protoheme transport irreversible out via diffusion (periplasm to extracellular) (PHEMEtiex)
   ferroheme b(2-) [periplasm] -> ferroheme b(2-) [extracellular space]

8. adenosine transport via diffusion (extracellular to periplasm) (ADNtex)
   adenosine [extracellular space] <-> adenosine [periplasm]
   Genes: IAJMOOJM_01687

9. deoxyadenosine transport via diffusion (extracellular to periplasm) (DADNtex)
   2'-deoxyadenosine [extracellular space] <-> 2'-deoxyadenosine [periplasm]
   Genes: IAJMOOJM_01687

10. deoxycytidine transport via diffusion (extracellular to periplasm) (DCYTtex)
   2'-deoxycytidine [extracellular space] <-> 2'-deoxycytidine [periplasm]
   Genes: IAJMOOJM_01687

11. N-acetylneuraminate transport via diffusion (extracellular to periplasm) (ACNAMtex)
   N-acetyl-beta-neuraminate [extracellular space] <-> N-acetyl-beta-neuraminate [periplasm]
   Genes: IAJMOOJM_01135 or IAJMOOJM_04284

12. copper transport out via proton antiport (CUt3)
   copper(1+) [cytosol] + hydron [extracellular space] -> copper(1+) [extracellular space] + hydron [cytosol]
   Genes: IAJMOOJM_01550 and IAJMOOJM_01548 and IAJMOOJM_01549 and IAJMOOJM_01547

13. myo-inositol phosphate transport via diffusion (extracellular to periplasm) (MINOHPtexi)
   myo-inositol hexakisphosphate(12-) [extracellular space] -> myo-inositol hexakisphosphate(12-) [periplasm]

14. Chloramphenicol transport via TolC system (CMtpp)
   chloramphenicol [periplasm] + hydron [periplasm] -> chloramphenicol [extracellular space] + hydron [cytosol]
   Genes: (IAJMOOJM_01631 and IAJMOOJM_03497 and IAJMOOJM_04058) or (IAJMOOJM_01631 and IAJMOOJM_03497 and IAJMOOJM_01632)

15. Minocycline transport via TolC system (MINCYCtpp)
   hydron [periplasm] + minocycline zwitterion [periplasm] -> hydron [cytosol] + minocycline zwitterion [extracellular space]
   Genes: (IAJMOOJM_01631 and IAJMOOJM_03497 and IAJMOOJM_04058) or (IAJMOOJM_01631 and IAJMOOJM_03497 and IAJMOOJM_01632)

16. Doxorubicin transport via TolC system (DOXRBCNtpp)
   doxorubicin [periplasm] + hydron [periplasm] -> doxorubicin [extracellular space] + hydron [cytosol]
   Genes: (IAJMOOJM_01631 and IAJMOOJM_03497 and IAJMOOJM_01632) or (IAJMOOJM_01631 and IAJMOOJM_03497 and IAJMOOJM_04058)

17. Tetracycline transport via TolC system (TTRCYCtpp)
   hydron [periplasm] + tetracycline zwitterion [periplasm] -> hydron [cytosol] + tetracycline zwitterion [extracellular space]
   Genes: (IAJMOOJM_01631 and IAJMOOJM_03497 and IAJMOOJM_04058) or (IAJMOOJM_01631 and IAJMOOJM_03497 and IAJMOOJM_01632)

18. Methane Transport(extracellular via diffusion) (CH4tex)
   methane [extracellular space] <-> methane [periplasm]

19. 2,3-dihydroxypropane 1-sulfonate transport via diffusion (DHPStex)
   3-sulfopropanediol(1-) [extracellular space] <-> 3-sulfopropanediol(1-) [periplasm]
   Genes: IAJMOOJM_02608

20. 2-Deoxy-D-glucose transport via diffusion (extracellular) (2DGLCtex)
   2-deoxy-D-glucopyranose [extracellular space] <-> 2-deoxy-D-glucopyranose [periplasm]
   Genes: IAJMOOJM_00692 or IAJMOOJM_01806 or IAJMOOJM_04284 or IAJMOOJM_01135

21. sulphoquinovose transport via diffusion (SQtex)
   6-sulfo-alpha-D-quinovose(1-) [extracellular space] <-> 6-sulfo-alpha-D-quinovose(1-) [periplasm]
   Genes: IAJMOOJM_02608

22. Cob(1)alamin transport via ton system (extermal) (CBL1tonex)
   cob(I)alamin(1-) [extracellular space] + hydron [periplasm] -> cob(I)alamin(1-) [periplasm] + hydron [cytosol]
   Genes: IAJMOOJM_00787 and IAJMOOJM_03536 and IAJMOOJM_03535 and IAJMOOJM_02497

23. Cobinamide transport via ton system (extermal) (CBItonex)
   cobinamide [extracellular space] + hydron [periplasm] -> cobinamide [periplasm] + hydron [cytosol]
   Genes: IAJMOOJM_00787 and IAJMOOJM_03536 and IAJMOOJM_03535 and IAJMOOJM_02497

24. Ai2 transport, outer membrane (AI2tex)
   (2R,4S)-2-methyltetrahydrofuran-2,3,3,4-tetrol [extracellular space] <-> (2R,4S)-2-methyltetrahydrofuran-2,3,3,4-tetrol [periplasm]
   Genes: IAJMOOJM_04284 or IAJMOOJM_01135 or IAJMOOJM_01806 or IAJMOOJM_00692

25. cesium transport via diffusion (CS1tex)
   caesium(1+) [extracellular space] <-> caesium(1+) [periplasm]
   Genes: IAJMOOJM_01135 or IAJMOOJM_04284 or IAJMOOJM_01806 or IAJMOOJM_00692

26. Adenosylcobalimin transport via ton system (extermal) (ADOCBLtonex)
   cobamamide [extracellular space] + hydron [periplasm] -> cobamamide [periplasm] + hydron [cytosol]
   Genes: IAJMOOJM_00787 and IAJMOOJM_03536 and IAJMOOJM_03535 and IAJMOOJM_02497

27. methylphosphonic acid transport via diffusion (extracellular to periplasm) (MEPNtex)
   methylphosphonate(1-) [extracellular space] <-> methylphosphonate(1-) [periplasm]
   Genes: IAJMOOJM_01135 or IAJMOOJM_01806 or IAJMOOJM_04284 or IAJMOOJM_00692

28. p-aminobenzoyl glutamate transport via diffusion (extracellular to periplasm) (4ABZGLUtex)
   N-(4-aminobenzoyl)-L-glutamate [extracellular space] <-> N-(4-aminobenzoyl)-L-glutamate [periplasm]
   Genes: IAJMOOJM_01806 or IAJMOOJM_00692 or IAJMOOJM_04284 or IAJMOOJM_01135

29. Fatty acid (dodecanoate) transport via facilitated irreversible diffusion (extracellular to periplasm) (DDCAtexi)
   dodecanoate [extracellular space] -> dodecanoate [periplasm]
   Genes: GAP

30. Tetradecanoate transport via facilitated irreversible diffusion (extracellular to periplasm) (TTDCAtexi)
   tetradecanoate [extracellular space] -> tetradecanoate [periplasm]
   Genes: GAP

31. Hexadecanoate transport via facilitated irreversible diffusion (extracellular to periplasm) (HDCAtexi)
   hexadecanoate [extracellular space] -> hexadecanoate [periplasm]
   Genes: GAP

32. Octadecanoate transport via facilitated irreversible diffusion (extracellular to periplasm) (OCDCAtexi)
   octadecanoate [extracellular space] -> octadecanoate [periplasm]
   Genes: GAP

33. Octadecenoate (n-C18:1) transport via facilitated irreversible diffusion (extracellular to periplasm) (OCDCEAtexi)
   oleate [extracellular space] -> oleate [periplasm]
   Genes: GAP

34. Tetradecenoate transport via facilitated irreversible diffusion (extracellular to periplasm) (TTDCEAtexi)
   myristoleate [extracellular space] -> myristoleate [periplasm]
   Genes: GAP

35. Hexadecenoate transport via facilitated irreversible diffusion (extracellular to periplasm) (HDCEAtexi)
   palmitoleate [extracellular space] -> palmitoleate [periplasm]
   Genes: GAP

36. Novobiocin transport via TolC system (NOVBCNtpp)
   hydron [periplasm] + novobiocin [periplasm] -> hydron [cytosol] + novobiocin [extracellular space]
   Genes: (IAJMOOJM_01631 and IAJMOOJM_03497 and IAJMOOJM_04058) or (IAJMOOJM_01631 and IAJMOOJM_03497 and IAJMOOJM_01632)

37. Novobiocin transport via diffusion (extracellular to periplasm) (NOVBCNtex)
   novobiocin [extracellular space] <-> novobiocin [periplasm]
   Genes: none (spontaneous)

38. Rifampin transport via TolC system (RFAMPtpp)
   hydron [periplasm] + rifampicin [periplasm] -> hydron [cytosol] + rifampicin [extracellular space]
   Genes: (IAJMOOJM_01631 and IAJMOOJM_03497 and IAJMOOJM_01632) or (IAJMOOJM_01631 and IAJMOOJM_03497 and IAJMOOJM_04058)

39. Rifampin transport via diffusion (extracellular to periplasm) (RFAMPtex)
   rifampicin [extracellular space] <-> rifampicin [periplasm]
   Genes: none (spontaneous)

Genes: IAJMOOJM_01687, IAJMOOJM_02422, IAJMOOJM_01135, IAJMOOJM_04284, IAJMOOJM_01550, IAJMOOJM_01548, IAJMOOJM_01549, IAJMOOJM_01547, IAJMOOJM_01631, IAJMOOJM_03497, IAJMOOJM_04058, IAJMOOJM_01632, IAJMOOJM_02608, IAJMOOJM_00692, IAJMOOJM_01806, IAJMOOJM_00787, IAJMOOJM_03536, IAJMOOJM_03535, IAJMOOJM_02497, GAP